One subsystem of Path2Models BMID000000141890, a genome-scale metabolic model of Bacillus pseudofirmus (strain OF4): 5 reactions and 18 genes.
The model assigns no subsystems; reactions are grouped by the KEGG pathway of their KEGG reaction, so a group may be only a fragment of its pathway. Arrows are two-way because the pipeline did not curate directions.

reaction | equation | compartment | EC | gene rule | PMID
acetaldehyde:NAD+ oxidoreductase (CoA-acetylating) | H(+) + NADH(2-) + acetyl-CoA(4-) ⇌ CoA + acetaldehyde + NAD(+) | intracellular | 1.2.1.10 | BpOF4_12605 or MetaCyc_GJI9_4328_MONOMER or MetaCyc_GJI9_511_MONOMER or MetaCyc_GJI9_554_MONOMER or MetaCyc_GJI9_977_MONOMER or MetaCyc_GJI9_1718_MONOMER or MetaCyc_GJI9_1848_MONOMER or MetaCyc_GJI9_3931_MONOMER or MetaCyc_GJI9_988_MONOMER | -
4-hydroxy-2-oxopentanoate pyruvate-lyase (acetaldehyde-forming) | pyruvate + acetaldehyde ⇌ 4-hydroxy-2-oxopentanoate | intracellular | 4.1.3.39 | BpOF4_12610 or MetaCyc_GJI9_989_MONOMER | -
R02601 | H2O + 2-Hydroxy-2,4-pentadienoate ⇌ 4-hydroxy-2-oxopentanoate | intracellular | 4.2.1.-, 4.2.1.80 | MetaCyc_GJI9_987_MONOMER or MetaCyc_GJI9_990_MONOMER | -
R03966 | (3E)-2-oxohex-3-enedioate ⇌ (3E)-2-oxohex-3-enedioate | intracellular | 5.3.2.-, 5.3.2.6 | BpOF4_07175 or BpOF4_12620 or MetaCyc_GJI9_991_MONOMER or MetaCyc_GJI9_3857_MONOMER | -
4-Oxalocrotonate carboxy-lyase | H(+) + (3E)-2-oxohex-3-enedioate ⇌ CO(2) + 2-Hydroxy-2,4-pentadienoate | intracellular | 4.1.1.77 | BpOF4_12615 or MetaCyc_GJI9_990_MONOMER | -

Genes: BpOF4_12610, MetaCyc_GJI9_989_MONOMER, BpOF4_07175, BpOF4_12620, MetaCyc_GJI9_991_MONOMER, MetaCyc_GJI9_3857_MONOMER, BpOF4_12615, MetaCyc_GJI9_990_MONOMER, BpOF4_12605, MetaCyc_GJI9_4328_MONOMER, MetaCyc_GJI9_511_MONOMER, MetaCyc_GJI9_554_MONOMER, MetaCyc_GJI9_977_MONOMER, MetaCyc_GJI9_1718_MONOMER, MetaCyc_GJI9_1848_MONOMER, MetaCyc_GJI9_3931_MONOMER, MetaCyc_GJI9_988_MONOMER, MetaCyc_GJI9_987_MONOMER

Subsystem: Dioxin degradation